A KEGG organism pathway
Organism: Cutibacterium acnes C1 (Prokaryotes > Bacteria > Actinomycetota > Cutibacterium)
Genes are placed on KEGG's reference pathway by orthology. The organism may not use every step.

Reactions
- Dolichyl phosphate D-mannose + [Protein]-L-serine <=> Dolichyl phosphate + G13027 (R07620, EC 2.4.1.109). Catalysed by dolichyl-phosphate-mannose-protein mannosyltransferase: PAC1_02710.

The pathway described above: Other types of O-glycan biosynthesis - Cutibacterium acnes C1
KEGG pathway pacc00514
Class: Metabolism > Glycan biosynthesis and metabolism

O-linked glycosylation is the attachment of monosaccharides to the hydroxyl groups of amino acids, mostly serine and threonine, and is found in eukaryotes, archaea and bacteria. O-glycans exhibit diverse types of modifications where the innermost monosaccharide is N-acetylgalactosamine (map00512), mannose in mammals (map00515), and others (this map) including N-acetylglucosamine, fucose, glucose, galactose, mannose in yeast and arabinose in plants.
